One subsystem of KBase model GCF_000013765.1, a genome-scale metabolic model of Shewanella denitrificans OS217: 11 reactions and 9 genes.
The model file names no subsystems; reactions are grouped by the subsystem or pathway that their identifiers have in BiGG, VMH, KEGG or MetaCyc, so a group may be only a fragment of its pathway.

1. 2-Methyl-3-oxopropanoate:NAD+ oxidoreductase (CoA-propanoylating), EC 1.2.1.27
   NAD + CoA + 3-Oxo-2-methylpropanoate <=> NADH + CO2 + Propionyl-CoA  (cytosol)
   Genes: SDEN_RS10135

2. propanoyl-CoA:oxaloacetate C-propanoyltransferase (thioester-hydrolysing, 1-carboxyethyl-forming), EC 2.3.3.5, 4.1.3.31
   H2O + Oxaloacetate + Propionyl-CoA => CoA + H+ + 2-Methylcitrate  (cytosol)
   Genes: SDEN_RS08680

3. 2-Hydroxybutane-1,2,3-tricarboxylate hydro-lyase, EC 4.2.1.79
   2-Methylcitrate <=> H2O + cis-2-Methylaconitate  (cytosol)
   Genes: SDEN_RS08685

4. (2S,3R)-3-Hydroxybutane-1,2,3-tricarboxylate hydro-lyase, EC 4.2.1.99
   Methylisocitrate <=> H2O + cis-2-Methylaconitate  (cytosol)
   Genes: SDEN_RS17540

5. propanoyl-CoA:formate C-propanoyltransferase, EC 2.3.1.-, 2.3.1.54
   CoA + 2-Oxobutyrate <=> Formate + Propionyl-CoA  (cytosol)
   Genes: SDEN_RS12490

6. propanoyl-CoA:phosphate propanoyltransferase, EC 2.3.1.-, 2.3.1.222, 2.3.1.8
   Phosphate + Propionyl-CoA <=> CoA + Propionyl phosphate  (cytosol)
   Genes: SDEN_RS12510

7. ATP:propanoate phosphotransferase, EC 2.7.2.1, 2.7.2.15
   ATP + Propionate <=> ADP + Propionyl phosphate  (cytosol)
   Genes: SDEN_RS12505

8. Propanoate:CoA ligase (ADP-forming), EC 6.2.1.13
   ATP + CoA + Propionate <=> ADP + Phosphate + Propionyl-CoA  (cytosol)
   Genes: SDEN_RS10660

9. (2S,3R)-3-hydroxybutane-1,2,3-tricarboxylate pyruvate-lyase (succinate-forming), EC 4.1.3.30
   Methylisocitrate <=> Pyruvate + Succinate  (cytosol)
   Genes: SDEN_RS08675

10. ATP:propanoate adenylyltransferase, EC 6.2.1.1, 6.2.1.17
   PPi + Propionyladenylate => ATP + Propionate  (cytosol)
   Genes: SDEN_RS10660

11. Propionyladenylate:CoA propionyltransferase, EC 6.2.1.1, 6.2.1.17
   CoA + Propionyladenylate => AMP + H+ + Propionyl-CoA  (cytosol)
   Genes: SDEN_RS10660

Subsystem: Propanoate metabolism